Fructose and mannose metabolism in Salmonella enterica subsp enterica serovar Enteritidis str 13 1
Subsystem of AGORA2 Salmonella enterica subsp enterica serovar Enteritidis str 13 1, a genome-scale metabolic model of Salmonella enterica subsp enterica serovar Enteritidis str 13 1, version 2.01. It holds 28 reactions and 57 genes.

- 2-(alpha-D-Mannosyl)-3-phosphoglycerate + H2O <=> H+ + 2(alpha-D-Mannosyl)-D-glycerate + phosphate in the cytosol. alpha-D-mannosyl-3-phosphoglycerate phosphohydrolase, encoded by WP_001676813.1.
- ATP + Erythritol <=> ADP + D-Erythritol 4-phosphate in the cytosol. ATP:erythritol 4-phosphotransferase, encoded by SEE13_RS27795 or WP_000136809.1.
- beta-D-fructofuranose 2,6-bisphosphate(4-) + H2O => D-Fructose 6-phosphate + phosphate in the cytosol. Fructose-2, 6-Bisphosphate 2-Phosphatase (EC 3.1.3.46), encoded by SEE13_RS29175 or SEE13_RS27885. KEGG R02731; MetaNetX MNXR99466.
- ADP + D-Fructose 6-phosphate <=> AMP + D-Fructose 1,6-bisphosphate + H+ in the cytosol. ADP:D-fructose-6-phosphate 1-phosphotransferase, encoded by WP_001520529.1 or SEE13_RS33385 or SEE13_RS33300 or WP_000844728.1 or WP_000350272.1.
- D-Mannitol 1-phosphate + NAD+ <=> D-Fructose 6-phosphate + H+ + NADH in the cytosol. mannitol-1-phosphate 5-dehydrogenase (EC 1.1.1.17), encoded by (SEE13_RS32820 or WP_016699080.1) or (SEE13_RS32820 or WP_016699080.1). MetaNetX MNXR83262.
- D-Mannose 6-phosphate <=> D-Fructose 6-phosphate in the cytosol. Mannose-6-Phosphate Isomerase (EC 5.3.1.8), encoded by SEE13_RS28085 or WP_001170622.1 or SEE13_RS27720 or SEE13_RS42325 or SEE13_RS28195. KEGG R01819; MetaNetX MNXR101382.
- NAD+ + D-Sorbitol 6-phosphate <=> D-Fructose 6-phosphate + H+ + NADH in the cytosol. sorbitol-6-phosphate dehydrogenase (EC 1.1.1.140), encoded by SEE13_RS43000 or SEE13_RS43000. MetaNetX MNXR84172.
- L-fucose <=> L-fuculose in the cytosol. L-fucose isomerase (EC 5.3.1.25), encoded by SEE13_RS31410 or WP_000724134.1. MetaNetX MNXR2192.
- ATP + L-fuculose => ADP + L-Fuculose 1-phosphate + H+ in the cytosol. L-fuculokinase (EC 2.7.1.51), encoded by SEE13_RS31415 or WP_000806786.1. MetaNetX MNXR2193.
- L-Fuculose 1-phosphate <=> Dihydroxyacetone phosphate + (S)-lactaldehyde in the cytosol. L-fuculose 1-phosphate aldolase (EC 4.1.2.17), encoded by SEE13_RS31400 or SEE13_RS30320. MetaNetX MNXR82812.
- D-Fructose 1-phosphate <=> Dihydroxyacetone phosphate + D-Glyceraldehyde in the cytosol. D-Fructose 1-Phosphate D-Glyceraldehyde-3-Phosphate-Lyase (EC 4.1.2.13), encoded by SEE13_RS26735. Rhea 30854; KEGG R02568; MetaNetX MNXR99460.
- L-Rhamnulose 1-phosphate <=> Dihydroxyacetone phosphate + (S)-lactaldehyde in the cytosol. Rhamnulose-1-phosphate aldolase (EC 4.1.2.19), encoded by SEE13_RS27590 or WP_001179690.1. MetaNetX MNXR84117.
- ATP + D-Glyceraldehyde => ADP + Glyceraldehyde 3-phosphate + H+ in the cytosol. Triokinase (EC 2.7.1.28), encoded by WP_000706327.1 or WP_000706370.1 or SEE13_RS30920 or SEE13_RS25255 or WP_000706485.1 or SEE13_RS31330. KEGG R01059; MetaNetX MNXR104940.
- ATP + L-fucose => ADP + L-Fucose 1-phosphate + H+ in the cytosol. Fucokinase (EC 2.7.1.52), encoded by WP_000091249.1 or SEE13_RS37975. MetaNetX MNXR99595.
- GDP + H+ + D-Mannose 1-phosphate => GDP-alpha-D-mannose(2-) + phosphate in the cytosol. Mannose-1-Phosphate Guanylyltransferase (GDP) (EC 2.7.7.22), encoded by (SEE13_RS28085 or SEE13_RS28195) or (SEE13_RS28195 or SEE13_RS28085). Rhea 12908; KEGG R00883; MetaNetX MNXR101376.
- GDP-alpha-D-mannose(2-) => GDP-4-dehydro-6-deoxy-alpha-D-mannose(2-) + H2O in the cytosol. GDP-D-Mannose Dehydratase (EC 4.2.1.47), encoded by SEE13_RS28215 or WP_000048160.1. Rhea 23823; KEGG R00888; MetaNetX MNXR100377.
- GDP-4-dehydro-6-deoxy-alpha-D-mannose(2-) + H+ + NADPH => GDP-L-fucose(2-) + NADP+ in the cytosol. GDP-L-Fucose Synthase (EC 1.1.1.271), encoded by SEE13_RS28210. Rhea 18888; KEGG R05692; MetaNetX MNXR100108.
- H2O + mannotriose (beta-1,4) <=> D-Galactose + Melibiose in the cytosol. Alpha-galactosidase (EC 3.2.1.22), encoded by SEE13_RS36780. MetaNetX MNXR79744.
- D-Mannitol + NAD+ <=> H+ + D-Mannose + NADH in the cytosol. mannitol:NAD+ 1-oxidoreductase, encoded by WP_000965537.1.
- ATP + D-Mannose => ADP + H+ + D-Mannose 6-phosphate in the cytosol. Hexokinase (D-Mannose:ATP) (EC 2.7.1.1, 2.7.1.7), no gene assigned. Rhea 11031; KEGG R01326; MetaNetX MNXR95795.
- D-Mannose 1-phosphate <=> D-Mannose 6-phosphate in the cytosol. Phosphomannomutase (EC 5.4.2.8), encoded by SEE13_RS28080 or WP_001103643.1 or SEE13_RS28190. Rhea 11143; KEGG R01818; MetaNetX MNXR101729.
- L-Rhamnose <=> L-Rhamnulose in the cytosol. L-rhamnose isomerase (EC 5.3.1.14), encoded by (SEE13_RS27595 or WP_000211478.1) or (WP_000211478.1 or SEE13_RS27595). MetaNetX MNXR4630.
- ATP + L-Rhamnulose => ADP + H+ + L-Rhamnulose 1-phosphate in the cytosol. rhamnulokinase (EC 2.7.1.5), encoded by SEE13_RS27600 or WP_000143967.1. MetaNetX MNXR4631.
- NAD+ + D-glucitol => D-Fructose + H+ + NADH in the cytosol. D-Sorbitol Dehydrogenase (D-Fructose Producing) (EC 1.1.1.14, 1.1.1.15), no gene assigned. KEGG R00875; MetaNetX MNXR104283.
- ATP + D-Fructose => ADP + D-Fructose 6-phosphate + H+ in the cytosol. Hexokinase (D-Fructose:ATP) (EC 2.7.1.1, 2.7.1.4), encoded by SEE13_RS27700 or WP_001219273.1. KEGG R00867; MetaNetX MNXR100614.
- ATP + D-Fructose => ADP + D-Fructose 1-phosphate + H+ in the cytosol. Ketohexokinase (EC 2.7.1.3), encoded by SEE13_RS40950. Rhea 18148; KEGG R00866; MetaNetX MNXR100936.
- D-glucose <=> D-Fructose in the cytosol. xylose isomerase (EC 5.3.1.5), encoded by (WP_001149563.1 or SEE13_RS32695) or (WP_000790036.1 or SEE13_RS36395). MetaNetX MNXR93649.
- H2O + NAD+ + Salicylaldehyde <=> 2 H+ + NADH + Salicylic acid, o-Hydroxybenzoic acid in the cytosol. salicylaldehyde:NAD+ oxidoreductase, encoded by WP_000799940.1 or WP_001289141.1 or SEE13_RS32090.